TCA cycle II (plants and fungi) in an organism or community that the file does not name
Subsystem of output_orthofinder_from_IAI1 (PaulineGHG/aucomana), a genome-scale metabolic model of an organism or community that the file does not name. It holds 8 reactions and 17 genes.

reaction | equation | compartment | EC | gene rule | PMID
2-oxoglutarate dehydrogenase complex | 2-oxoglutarate + coenzyme A + NAD+ → succinyl-CoA + CO2 + NADH | cytosol | - | (LF82_2195) or (LF82_2196) | -
succinyl-CoA synthetase | succinate + coenzyme A + ATP ⇌ succinyl-CoA + ADP + phosphate | cytosol | - | (LF82_2198) or (LF82_2197) | -
fumarate hydratase (fumarase C),aerobic Class II | (S)-malate ⇌ H2O + fumarate | cytosol | - | (LF82_0776) or (LF82_0777) or (LF82_0778) | -
fumarate reductase (anaerobic) | an electron-transfer quinone + succinate ⇌ an electron-transfer quinol + fumarate | cytosol | - | (LF82_0733) or (LF82_0732) or (LF82_2098) or (LF82_2097) | -
malate dehydrogenase, NAD(P)-binding | (S)-malate + NAD+ ⇌ oxaloacetate + NADH + H+ | cytosol | - | (LF82_1284) or (LF82_1254) | -
2-methylcitrate synthase | acetyl-CoA + H2O + oxaloacetate → citrate + coenzyme A + H+ | cytosol | - | (LF82_1740) or (LF82_0875) | -
aconitate hydratase 1 | citrate ⇌ cis-aconitate + H2O | cytosol | - | (LF82_0018) or (LF82_0019) | -
cis-aconitate hydratase | cis-aconitate + H2O ⇌ D-threo-isocitrate | cytosol | - | (LF82_0018) or (LF82_0019) | -